Sesquiterpenoid and triterpenoid biosynthesis in Escherichia coli O81 (strain ED1a)
Subsystem of Path2Models BMID000000141220, a genome-scale metabolic model of Escherichia coli O81 (strain ED1a). It holds 1 reaction.
The model assigns no subsystems; reactions are grouped by the KEGG pathway of their KEGG reaction, so a group may be only a fragment of its pathway. Arrows are two-way because the pipeline did not curate directions.

- H(+) + (2E,6E)-farnesal + NADPH <=> (2E,6E)-farnesol + NADP(+) in the intracellular. 2-trans,6-trans-farnesol:NADP+ 1-oxidoreductase (EC 1.1.1.216), no gene assigned.